Nitrogen metabolism in Mameliella alba CGMCC 1 7290
Subsystem of EMBL GEMs Mameliella alba CGMCC 1 7290, a genome-scale metabolic model of Mameliella alba CGMCC 1 7290. It holds 9 reactions and 11 genes.
The model file names no subsystems; reactions are grouped by the subsystem or pathway that their identifiers have in BiGG, VMH, KEGG or MetaCyc, so a group may be only a fragment of its pathway.

1. Allantoinase (ALLTN), EC 3.5.2.5
   Allantoin + H2O -> Allantoate + H+  (cytosol)
   Genes: WP_074622611.1

2. Cyanate aminohydrolase (CYNTAH), EC 4.2.1.104
   Cyanate + 3 H+ + Bicarbonate -> 2 CO2 + Ammonium  (cytosol)
   Genes: WP_069210924.1

3. L-glutamate ferredoxin oxidoreductase (GLMS_syn), EC 1.4.7.1
   2-Oxoglutarate + L-Glutamine + 2 H+ + 2 Reduced ferredoxin -> 2 L-Glutamate + 2 Oxidized ferredoxin  (cytosol)
   Genes: WP_069207936.1

4. GLYCL 2 (GLYCL_2), EC 2.1.2.10
   CO2 + 5,10-Methylenetetrahydrofolate + NADH + Ammonium -> Glycine + NAD+ + 5,6,7,8-Tetrahydrofolate  (cytosol)
   Genes: WP_074621131.1 or WP_074621294.1 or WP_074622479.1

5. Carboxylic acid dissociation (H2CO3D)
   CO2 + H2O <-> Carbonic acid  (cytosol)
   Genes: WP_043140748.1

6. Nitric oxide dioxygenase (NODOx), EC 1.14.12.17
   NADH + 2 Nitric oxide + 2 O2 -> H+ + NAD+ + 2 Nitrate  (cytosol)
   Genes: WP_083342259.1

7. Ferredoxin-nitrate reductase (NAR_syn), EC 1.7.7.2
   2 H+ + Nitrate + 2 Reduced ferredoxin -> H2O + Nitrite + 2 Oxidized ferredoxin  (cytosol)
   Genes: WP_074622105.1

8. Nitric oxide dioxygenase (NODOy), EC 1.14.12.17
   NADPH + 2 Nitric oxide + 2 O2 -> H+ + NADP+ + 2 Nitrate  (cytosol)
   Genes: WP_083342259.1

9. Ureidoglycolate hydrolase (UGLYCH), EC 3.5.3.19
   2 H+ + H2O + (-)-Ureidoglycolate -> CO2 + Glyoxylate + 2 Ammonium  (cytosol)
   Genes: WP_069210920.1 or WP_074621269.1